AGORA2 Bacteroides pyogenes JCM 10003: Galactose metabolism
Organism: Bacteroides pyogenes JCM 10003
5 reactions and 3 genes.

1. b-galactosidase, EC 3.2.1.23
   H2O + Lactose -> D-Galactose + D-glucose  (cytosol)
   Genes: JCM10003_RS04535 or JCM10003_RS00580

2. Galactokinase, EC 2.7.1.6
   ATP + D-Galactose -> ADP + D-galactopyranose 1-phosphate + H+  (cytosol)

3. UDPglucose-Hexose-1-Phosphate Uridylyltransferase, EC 2.7.7.12
   D-galactopyranose 1-phosphate + UDPglucose <-> D-Glucose 1-phosphate + UDP-D-galactose(2-)  (cytosol)

4. UTP-glucose-1-phosphate uridylyltransferase (irreversible), EC 2.7.7.64, 2.7.7.9
   D-Glucose 1-phosphate + H+ + UTP -> Diphosphate + UDPglucose  (cytosol)

5. UDPglucose 4-Epimerase, EC 5.1.3.2
   UDPglucose <-> UDP-D-galactose(2-)  (cytosol)
   Genes: JCM10003_RS01880